Cardiolipin Biosynthesis CL(i-13:0/i-13:0/a-15:0/a-15:0) (SMP0057244, PW058165)

Organism: Homo sapiens
Category: Disease

Description:
Cardiolipin (CL) is an important component of the inner mitochondrial membrane where it constitutes about 20% of the total lipid composition. It is essential for the optimal function of numerous enzymes that are involved in mitochondrial energy metabolism. (Wikipedia) Cardiolipin biosynthesis occurs mainly in the mitochondria, but there also exists an alternative synthesis route for CDP-diacylglycerol that takes place in the endoplasmic reticulum. This second route may supplement this pathway. All membrane-localized enzymes are coloured dark green in the image. First, dihydroxyacetone phosphate (or glycerone phosphate) from glycolysis is used by the cytosolic enzyme glycerol-3-phosphate dehydrogenase [NAD(+)] to synthesize sn-glycerol 3-phosphate. Second, the mitochondrial outer membrane enzyme glycerol-3-phosphate acyltransferase esterifies an acyl-group to the sn-1 position of sn-glycerol 3-phosphate to form 1-acyl-sn-glycerol 3-phosphate (lysophosphatidic acid or LPA). Third, the enzyme 1-acyl-sn-glycerol-3-phosphate acyltransferase converts LPA into phosphatidic acid (PA or 1,2-diacyl-sn-glycerol 3-phosphate) by esterifying an acyl-group to the sn-2 position of the glycerol backbone. PA is then transferred to the inner mitochondrial membrane to continue cardiolipin synthesis. Fourth, magnesium-dependent phosphatidate cytidylyltransferase catalyzes the conversion of PA into CDP-diacylglycerol. Fifth, CDP-diacylglycerol--glycerol-3-phosphate 3-phosphatidyltransferase synthesizes phosphatidylglycerophosphate (PGP). Sixth, phosphatidylglycerophosphatase and protein-tyrosine phosphatase dephosphorylates PGP to form phosphatidylglycerol (PG). Last, cardiolipin synthase catalyzes the synthesis of cardiolipin by transferring a phosphatidyl group from a second CDP-diacylglycerol to PG. It requires a divalent metal cation cofactor. Newly synthesized cardiolipins undergo remodeling, a process carried out by the enzyme tafazzin. A mutated tafazzin gene disrupts this post-synthetic remodeling and causes Barth syndrome (BTHS), an X-linked human disease (PMID: 16973164). BTHS patients seem to lack acyl specificity and consequently, many potential cardiolipin species can exist (PMID: 16226238).

Steps:
1. NADH + Dihydroxyacetone phosphate + Hydrogen Ion => NAD + Glycerol 3-phosphate; enzyme: Glycerol-3-phosphate dehydrogenase [NAD(+)], cytoplasmic (GPD1)
2. Isotridecanoyl-CoA + Glycerol 3-phosphate => Coenzyme A + LPA(i-13:0/0:0); enzyme: Glycerol-3-phosphate acyltransferase 1, mitochondrial (GPAM)
3. LPA(i-13:0/0:0) + Isotridecanoyl-CoA => Coenzyme A + PA(i-13:0/i-13:0); enzyme: 1-acyl-sn-glycerol-3-phosphate acyltransferase epsilon (AGPAT5)
4. Cytidine triphosphate + PA(i-13:0/i-13:0) => CDP-DG(i-13:0/i-13:0) + Pyrophosphate; enzyme: Phosphatidate cytidylyltransferase 2 (CDS2); EC 2.7.7.41
5. CDP-DG(i-13:0/i-13:0) + Glycerol 3-phosphate => Cytidine monophosphate + PGP(i-13:0/i-13:0); enzyme: CDP-diacylglycerol--glycerol-3-phosphate 3-phosphatidyltransferase, mitochondrial (PGS1); EC 2.7.8.5
6. Water + PGP(i-13:0/i-13:0) => Phosphate + PG(i-13:0/i-13:0); enzyme: Phosphatidylglycerophosphatase and protein-tyrosine phosphatase 1 (PTPMT1)
7. CDP-DG(a-15:0/a-15:0) + PG(i-13:0/i-13:0) => Cytidine monophosphate + CL(i-13:0/i-13:0/a-15:0/a-15:0); enzyme: Cardiolipin synthase (CRLS1)

Linked pathways:
Glycolysis via Dihydroxyacetone phosphate

Proteins:
Phosphatidate cytidylyltransferase 2 (CDS2, O95674); Cardiolipin synthase (CRLS1, Q9UJA2); CDP-diacylglycerol--glycerol-3-phosphate 3-phosphatidyltransferase, mitochondrial (PGS1, Q32NB8); Glycerol-3-phosphate acyltransferase 1, mitochondrial (GPAM, Q9HCL2); Glycerol-3-phosphate dehydrogenase [NAD(+)], cytoplasmic (GPD1, P21695); Phosphatidylglycerophosphatase and protein-tyrosine phosphatase 1 (PTPMT1, Q8WUK0); 1-acyl-sn-glycerol-3-phosphate acyltransferase epsilon (AGPAT5, Q9NUQ2)

Metabolites:
CDP-DG(a-15:0/a-15:0); CDP-DG(i-13:0/i-13:0); CL(i-13:0/i-13:0/a-15:0/a-15:0); Coenzyme A; Cytidine monophosphate; Cytidine triphosphate; Dihydroxyacetone phosphate; Glycerol 3-phosphate; Hydrogen Ion; Isotridecanoyl-CoA; LPA(i-13:0/0:0); NAD; NADH; PA(i-13:0/i-13:0); PG(i-13:0/i-13:0); PGP(i-13:0/i-13:0); Phosphate; Pyrophosphate; Water

References:
PMID 16678169, PMID 21173190, PMID 22409430, PMID 18238778, PMID 16460752, PMID 24549054, PMID 7772607, PMID 14702039, PMID 17974005